Cardiolipin Biosynthesis CL(22:5(4Z,7Z,10Z,13Z,16Z)/20:5(5Z,8Z,11Z,14Z,17Z)/20:3(11Z,14Z,17Z)/16:1(9Z)) (SMP0252370)

Organism: Homo sapiens
Category: Metabolite Pathway / Metabolic

Description:
Cardiolipin (CL) is an important component of the inner mitochondrial membrane where it constitutes about 20% of the total lipid composition. It is essential for the optimal function of numerous enzymes that are involved in mitochondrial energy metabolism (Wikipedia). Cardiolipin biosynthesis occurs mainly in the mitochondria, but there also exists an alternative synthesis route for CDP-diacylglycerol that takes place in the endoplasmic reticulum. This second route may supplement this pathway. All membrane-localized enzymes are coloured dark green in the image. First, dihydroxyacetone phosphate (or glycerone phosphate) from glycolysis is used by the cytosolic enzyme glycerol-3-phosphate dehydrogenase [NAD(+)] to synthesize sn-glycerol 3-phosphate. Second, the mitochondrial outer membrane enzyme glycerol-3-phosphate acyltransferase esterifies an acyl-group to the sn-1 position of sn-glycerol 3-phosphate to form 1-acyl-sn-glycerol 3-phosphate (lysophosphatidic acid or LPA). Third, the enzyme 1-acyl-sn-glycerol-3-phosphate acyltransferase converts LPA into phosphatidic acid (PA or 1,2-diacyl-sn-glycerol 3-phosphate) by esterifying an acyl-group to the sn-2 position of the glycerol backbone. PA is then transferred to the inner mitochondrial membrane to continue cardiolipin synthesis. Fourth, magnesium-dependent phosphatidate cytidylyltransferase catalyzes the conversion of PA into CDP-diacylglycerol. Fifth, CDP-diacylglycerol--glycerol-3-phosphate 3-phosphatidyltransferase synthesizes phosphatidylglycerophosphate (PGP). Sixth, phosphatidylglycerophosphatase and protein-tyrosine phosphatase dephosphorylates PGP to form phosphatidylglycerol (PG). Last, cardiolipin synthase catalyzes the synthesis of cardiolipin by transferring a phosphatidyl group from a second CDP-diacylglycerol to PG. It requires a divalent metal cation cofactor.

Reactions among these elements:
1. Dihydroxyacetone phosphate + NADH => Glycerol 3-phosphate + NAD; catalyst: Glycerol-3-phosphate dehydrogenase [NAD(+)], cytoplasmic (GPD1)
2. Osbondoyl-CoA + Glycerol 3-phosphate => Coenzyme A + LysoPA(22:5(4Z,7Z,10Z,13Z,16Z)/0:0); catalyst: Glycerol-3-phosphate acyltransferase (GPAM)

Proteins:
Glycerol-3-phosphate dehydrogenase [NAD(+)], cytoplasmic (GPD1, P21695); 1-Acyl-sn-glycerol-3-phosphate acyltransferase epsilon (AGPAT5, Q9NUQ2); Phosphatidate cytidylyltransferase 2 (CDS2, O95674); CDP-diacylglycerol--glycerol-3-phosphate 3-phosphatidyltransferase, mitochondrial (PGS1, Q32NB8); Phosphatidylglycerophosphatase and protein-tyrosine phosphatase 1 (PTPMT1, Q8WUK0); Cardiolipin synthase (CRLS1, Q9UJA2); Glycerol-3-phosphate acyltransferase

Genes in the diagram:
GPAM

Metabolites:
Coenzyme A; Cytidine monophosphate; Cytidine triphosphate; Dihydroxyacetone phosphate; Eicosapentaenoyl-CoA; Glycerol 3-phosphate; Hydrogen Ion; LysoPA(22:5(4Z,7Z,10Z,13Z,16Z)/0:0); NAD; NADH; Osbondoyl-CoA; PA(22:5(4Z,7Z,10Z,13Z,16Z)/20:5(5Z,8Z,11Z,14Z,17Z)); PG(16:0/16:0); Phosphate; Pyrophosphate; Water

References:
PMID 16678169, PMID 21173190, PMID 22409430, PMID 16460752, PMID 24549054, PMID 7772607, PMID 14702039, PMID 17974005